1496.17442.PATRIC.KEGGprot.bhi (csbl/cdifficile_diet_interactions): Pyruvate metabolism
Organism: an organism or community that the file does not name
9 reactions and 22 genes.
The model file names no subsystems; reactions are grouped by the subsystem or pathway that their identifiers have in BiGG, VMH, KEGG or MetaCyc, so a group may be only a fragment of its pathway.
The model names genes by KEGG entries, such as asul:DFR86_10350. These are probably homologs, not this organism's own genes.

1. Glyoxalase Ii, EC 3.1.2.6
   (R)-S-Lactoylglutathione + H2O <=> GSH + D-Lactate + H+  (cytosol)
   Genes: asul:DFR86_10350 or cck:Ccar_10345 or haxi:HAALTHF_35130n or ckl:CKL_3322 or roc:HF520_14930 or sdp:NCTC12225_02604 or cdf:CD630_27420 or aaq:AOC05_04190 or mzi:HWN40_01360

2. (R)-S-Lactoylglutathione methylglyoxal-lyase (isomerizing), EC 4.4.1.5
   (R)-S-Lactoylglutathione <=> 2-Oxopropanal + GSH  (cytosol)
   Genes: cdf:CD630_11340 or efc:EFAU004_01644 or pdc:CDIF630_03933

3. D-Lactate Dehydrogenase, EC 1.1.1.28
   NAD + D-Lactate <=> NADH + Pyruvate + H+  (cytosol)
   Genes: cdf:CD630_03940

4. ATP:pyruvate, water phosphotransferase, EC 2.7.9.2
   Pyruvate + H2O + ATP => Phosphoenolpyruvate + Phosphate + AMP + 3 H+  (cytosol)
   Genes: bsu:BSU35190

5. NTP:pyruvate O2-phosphotransferase, EC 2.7.1.40
   NTP + Pyruvate <=> NDP + Phosphoenolpyruvate + H+  (cytosol)
   Genes: cdc:CD196_3170

6. Ppdk, EC 2.7.9.1
   ATP + Phosphate + Pyruvate => PPi + AMP + Phosphoenolpyruvate + 2 H+  (cytosol)
   Genes: cdc:CD196_2254

7. Pyruvate Formate Lyase, EC 2.3.1.54
   CoA + Pyruvate <=> Acetyl-CoA + Formate  (cytosol)
   Genes: cdc:CD196_0706 or cazo:G3A45_10220 or ctae:BGI42_07810 or pca:Pcar_1397

8. 'malic' enzyme, EC 1.1.1.38, 1.1.1.39
   NAD + L-Malate <=> NADH + CO2 + Pyruvate  (cytosol)
   Genes: pdc:CDIF630_01141

9. Lactate Racemase, EC 5.1.2.1
   L-Lactate <=> D-Lactate  (cytosol)
   Genes: cdf:CD630_11700